Eubacterium_SEED_model (itsamit/BovineGut): Nicotinate and nicotinamide metabolism
Organism: an organism or community that the file does not name
16 reactions and 17 genes.
The model file names no subsystems; reactions are grouped by the subsystem or pathway that their identifiers have in BiGG, VMH, KEGG or MetaCyc, so a group may be only a fragment of its pathway.

1. ATP:NAD+ 2'-phosphotransferase (rxn00077_c0), EC 2.7.1.23
   ATP + NAD ⇌ NADP + ADP + H+  (cytosol_0)
   Genes: fig|6666666.1032887.peg.3366

2. 2,6-dihydroxypseudooxynicotinehydrolase (rxn07346_c0), EC 3.7.1.-, 3.7.1.19
   H2O + 2,6-Dihydroxypseudooxynicotine ⇌ H+ + 2,6-Dihydroxypyridine + 4-Methylaminobutyrate  (cytosol_0)
   Genes: fig|6666666.1032887.peg.2174

3. L aspartate oxygen oxidoreductase (rxn00338_c0), EC 1.4.3.16
   L-Aspartate + O2 → H+ + Iminoaspartate + H2O2  (cytosol_0)
   Genes: fig|6666666.1032887.peg.3538

4. glycerone phosphate iminosuccinate alkyltransferase cyclizing (rxn02988_c0), EC 2.5.1.72
   Glycerone-phosphate + Iminoaspartate → 2 H2O + Phosphate + Quinolinate  (cytosol_0)
   Genes: fig|6666666.1032887.peg.3537

5. Nicotinate nucleotide pyrophosphate phosphoribosyltransferase carboxylating (rxn02402_c0), EC 2.4.2.19
   H+ + PRPP + Quinolinate → CO2 + PPi + Nicotinate ribonucleotide  (cytosol_0)
   Genes: fig|6666666.1032887.peg.3539 or fig|6666666.1032887.peg.1774

6. Nicotinate D-ribonucleotide phosphohydrolase (rxn02400_c0), EC 3.1.3.5
   H2O + Nicotinate ribonucleotide → Phosphate + Nicotinate D-ribonucleoside  (cytosol_0)
   Genes: fig|6666666.1032887.peg.3433 or fig|6666666.1032887.peg.3974

7. Nicotinate D-ribonucleoside:orthophosphate ribosyltransferase (rxn01647_c0), EC 2.4.2.1
   Phosphate + Nicotinate D-ribonucleoside ⇌ H+ + Niacin + Ribose 1-phosphate  (cytosol_0)
   Genes: fig|6666666.1032887.peg.1067 or fig|6666666.1032887.peg.4025

8. Nicotinate D ribonucleotide diphosphate phosphoribosyltransferase (rxn01265_c0), EC 2.4.2.11
   PPi + Nicotinate ribonucleotide ⇌ PRPP + Niacin  (cytosol_0)
   Genes: fig|6666666.1032887.peg.435

9. N-Ribosylnicotinamide:orthophosphate ribosyltransferase (rxn01646_c0), EC 2.4.2.1
   Phosphate + N-Ribosylnicotinamide ⇌ H+ + Nicotinamide + Ribose 1-phosphate  (cytosol_0)
   Genes: fig|6666666.1032887.peg.1067 or fig|6666666.1032887.peg.4025

10. Nicotinamide amidohydrolase (rxn00938_c0), EC 3.5.1.19, 3.5.1.4
   H2O + Nicotinamide → NH3 + Niacin  (cytosol_0)
   Genes: fig|6666666.1032887.peg.434

11. ATP:nicotinamide-nucleotide adenylyltransferase (rxn02155_c0), EC 2.7.7.1, 2.7.7.18
   ATP + Nicotinate ribonucleotide ⇌ PPi + Deamido-NAD  (cytosol_0)
   Genes: fig|6666666.1032887.peg.2305 or fig|6666666.1032887.peg.2305

12. Deamido-NAD+:L-glutamine amido-ligase (AMP-forming) (rxn00190_c0), EC 6.3.5.1
   H2O + ATP + L-Glutamine + Deamido-NAD → NAD + PPi + AMP + L-Glutamate + 2 H+  (cytosol_0)
   Genes: fig|6666666.1032887.peg.792

13. deamido NAD plus ammonia ligase AMP forming (rxn00138_c0), EC 6.3.1.5, 6.3.5.1
   ATP + NH3 + Deamido-NAD → NAD + PPi + AMP + 2 H+  (cytosol_0)
   Genes: fig|6666666.1032887.peg.792 or fig|6666666.1032887.peg.436

14. Nicotinamide ribonucleotide phosphohydrolase (rxn01670_c0), EC 3.1.3.5
   H2O + Nicotinamide ribonucleotide → Phosphate + N-Ribosylnicotinamide  (cytosol_0)
   Genes: fig|6666666.1032887.peg.3433 or fig|6666666.1032887.peg.3974

15. ATP:N-ribosylnicotinamide 5'-phosphotransferase (rxn01671_c0), EC 2.7.1.22
   ATP + N-Ribosylnicotinamide ⇌ ADP + H+ + Nicotinamide ribonucleotide  (cytosol_0)
   Genes: fig|6666666.1032887.peg.2291 or fig|6666666.1032887.peg.3353

16. ATP:nicotinamide-nucleotide adenylyltransferase (rxn00105_c0), EC 2.7.7.1, 2.7.7.18
   ATP + Nicotinamide ribonucleotide ⇌ NAD + PPi  (cytosol_0)
   Genes: fig|6666666.1032887.peg.2291 or fig|6666666.1032887.peg.2305